Pathway: Nucleotide excision repair - Helicobacter pylori SNT49
KEGG pathway hen03420
Organism: Helicobacter pylori SNT49 (Prokaryotes > Bacteria > Campylobacterota > Helicobacter)
Projected from a reference pathway through KEGG orthologs, so not all of it need apply to this organism.
Class: Genetic Information Processing > Replication and repair

Nucleotide excision repair (NER) is a mechanism to recognize and repair bulky DNA damage caused by compounds, environmental carcinogens, and exposure to UV-light. In humans hereditary defects in the NER pathway are linked to at least three diseases: xeroderma pigmentosum (XP), Cockayne syndrome (CS), and trichothiodystrophy (TTD). The repair of damaged DNA involves at least 30 polypeptides within two different sub-pathways of NER known as transcription-coupled repair (TCR-NER) and global genome repair (GGR-NER). TCR refers to the expedited repair of lesions located in the actively transcribed strand of genes by RNA polymerase II (RNAP II). In GGR-NER the first step of damage recognition involves XPC-hHR23B complex together with XPE complex (in prokaryotes, uvrAB complex). The following steps of GGR-NER and TCR-NER are similar.

## Genes
- HPSNT_07735: transcription-repair coupling factor [K03723; EC 5.6.2.4]
- uvrA (HPSNT_03645): excinuclease ABC subunit A [K03701]
- HPSNT_05530: excinuclease ABC subunit B [K03702]
- uvrC (HPSNT_04255): excinuclease ABC subunit C [K03703]
- HPSNT_04735: rep helicase, single-stranded DNA-dependent ATPase [K03657; EC 5.6.2.4]
- HPSNT_07325: DNA helicase II (uvrD) [K03657; EC 5.6.2.4]
- ligA (HPSNT_03165): NAD-dependent DNA ligase LigA [K01972; EC 6.5.1.2]
